One subsystem of Path2Models BMID000000142710, a genome-scale metabolic model of Candidatus Kinetoplastibacterium oncopeltii TCC290E: 1 reaction and 1 gene.
The model assigns no subsystems; reactions are grouped by the KEGG pathway of their KEGG reaction, so a group may be only a fragment of its pathway. Arrows are two-way because the pipeline did not curate directions.

- H(+) + diphosphate(3-) + AMP + (R)-pantothenate ⇌ beta-alanine zwitterion + ATP + (R)-pantoate in the intracellular. (R)-Pantoate:beta-alanine ligase (AMP-forming) (EC 6.3.2.1), encoded by CONE_0056.

Subsystem: beta-Alanine metabolism